A KEGG organism pathway
Organism: Flavobacterium psychrophilum FPG3 (Prokaryotes > Bacteria > Bacteroidota > Flavobacterium)
Projected from a reference pathway through KEGG orthologs, so not all of it need apply to this organism.
Only part of this genome's gene assignments is listed here.

Reaction sequence 1:
Step 1: Pyruvate + Thiamin diphosphate => 2-(alpha-Hydroxyethyl)thiamine diphosphate. Pyruvate + Thiamin diphosphate <=> 2-(alpha-Hydroxyethyl)thiamine diphosphate + CO2 (R00014, EC 1.2.4.1). Catalysed by pyruvate dehydrogenase E1 component subunit alpha: FPG3_02560; pyruvate dehydrogenase E1 component subunit beta: FPG3_01825.
Step 2: 2-(alpha-Hydroxyethyl)thiamine diphosphate + Enzyme N6-(lipoyl)lysine <=> [Dihydrolipoyllysine-residue acetyltransferase] S-acetyldihydrolipoyllysine + Thiamin diphosphate (R03270, EC 1.2.4.1). Catalysed by pyruvate dehydrogenase E1 component subunit alpha: FPG3_02560; pyruvate dehydrogenase E1 component subunit beta: FPG3_01825.
Step 3: [Dihydrolipoyllysine-residue acetyltransferase] S-acetyldihydrolipoyllysine => Acetyl-CoA + Enzyme N6-(dihydrolipoyl)lysine. Acetyl-CoA + Enzyme N6-(dihydrolipoyl)lysine <=> CoA + [Dihydrolipoyllysine-residue acetyltransferase] S-acetyldihydrolipoyllysine (R02569, EC 2.3.1.12). Catalysed by pyruvate dehydrogenase E2 component (dihydrolipoyllysine-residue acetyltransferase): FPG3_02565.
Alternative to steps 1-3: Pyruvate => Acetyl-CoA. Pyruvate + CoA + NAD+ <=> Acetyl-CoA + CO2 + NADH + H+ (R00209, EC 1.2.1.104). Catalysed by pyruvate dehydrogenase E1 component subunit alpha: FPG3_02560; pyruvate dehydrogenase E1 component subunit beta: FPG3_01825; dihydrolipoyl dehydrogenase: FPG3_05945, FPG3_09370; pyruvate dehydrogenase E2 component (dihydrolipoyllysine-residue acetyltransferase): FPG3_02565.
Step 4: Enzyme N6-(dihydrolipoyl)lysine <=> Enzyme N6-(lipoyl)lysine. Enzyme N6-(dihydrolipoyl)lysine + NAD+ <=> Enzyme N6-(lipoyl)lysine + NADH + H+ (R07618, EC 1.8.1.4). Catalysed by dihydrolipoyl dehydrogenase: FPG3_05945, FPG3_09370.

Reaction sequence 2 (genes listed for only part of it):
Step 1: Glycine + Lipoylprotein => [Protein]-S8-aminomethyldihydrolipoyllysine + CO2. Reaction R03425.
Step 2: [Protein]-S8-aminomethyldihydrolipoyllysine + Tetrahydrofolate <=> Dihydrolipoylprotein + 5,10-Methylenetetrahydrofolate + Ammonia (R04125, EC 2.1.2.10). Catalysed by glycine cleavage system T protein (aminomethyltransferase): FPG3_06280.
Step 3: Dihydrolipoylprotein <=> Lipoylprotein. Dihydrolipoylprotein + NAD+ <=> Lipoylprotein + NADH + H+ (R03815, EC 1.8.1.4). Catalysed by dihydrolipoyl dehydrogenase: FPG3_05945, FPG3_09370.
Step 4: From the substrate of step 2: Glycine + Tetrahydrofolate => Ammonia + 5,10-Methylenetetrahydrofolate. Glycine + Tetrahydrofolate + NAD+ <=> 5,10-Methylenetetrahydrofolate + Ammonia + CO2 + NADH + H+ (R01221, EC 1.4.1.27). Catalysed by dihydrolipoyl dehydrogenase: FPG3_05945, FPG3_09370; glycine cleavage system T protein (aminomethyltransferase): FPG3_06280.

Further reactions:
Links Thiamin diphosphate + 3-Methyl-2-oxobutanoic acid and 2-Methyl-1-hydroxypropyl-ThPP. 3-Methyl-2-oxobutanoic acid + Thiamin diphosphate <=> 2-Methyl-1-hydroxypropyl-ThPP + CO2 (R07599, EC 1.2.4.4). Catalysed by 2-oxoisovalerate dehydrogenase E1 component: FPG3_10885.
Links 2-Methyl-1-hydroxypropyl-ThPP + Enzyme N6-(lipoyl)lysine and Thiamin diphosphate + [Dihydrolipoyllysine-residue (2-methylpropanoyl)transferase] S-(2-methylpropanoyl)dihydrolipoyllysine. 2-Methyl-1-hydroxypropyl-ThPP + Enzyme N6-(lipoyl)lysine <=> [Dihydrolipoyllysine-residue (2-methylpropanoyl)transferase] S-(2-methylpropanoyl)dihydrolipoyllysine + Thiamin diphosphate (R07600, EC 1.2.4.4). Catalysed by 2-oxoisovalerate dehydrogenase E1 component: FPG3_10885.
Links Thiamin diphosphate + 4-Methyl-2-oxopentanoate and 3-Methyl-1-hydroxybutyl-ThPP. 4-Methyl-2-oxopentanoate + Thiamin diphosphate <=> 3-Methyl-1-hydroxybutyl-ThPP + CO2 (R07601, EC 1.2.4.4). Catalysed by 2-oxoisovalerate dehydrogenase E1 component: FPG3_10885.
Links 3-Methyl-1-hydroxybutyl-ThPP + Enzyme N6-(lipoyl)lysine and Thiamin diphosphate + [Dihydrolipoyllysine-residue (2-methylpropanoyl)transferase] S-(3-methylbutanoyl)dihydrolipoyllysine. 3-Methyl-1-hydroxybutyl-ThPP + Enzyme N6-(lipoyl)lysine <=> [Dihydrolipoyllysine-residue (2-methylpropanoyl)transferase] S-(3-methylbutanoyl)dihydrolipoyllysine + Thiamin diphosphate (R07602, EC 1.2.4.4). Catalysed by 2-oxoisovalerate dehydrogenase E1 component: FPG3_10885.
Links Thiamin diphosphate + (S)-3-Methyl-2-oxopentanoic acid and 2-Methyl-1-hydroxybutyl-ThPP. (S)-3-Methyl-2-oxopentanoic acid + Thiamin diphosphate <=> 2-Methyl-1-hydroxybutyl-ThPP + CO2 (R07603, EC 1.2.4.4). Catalysed by 2-oxoisovalerate dehydrogenase E1 component: FPG3_10885.
Links 2-Methyl-1-hydroxybutyl-ThPP + Enzyme N6-(lipoyl)lysine and Thiamin diphosphate + [Dihydrolipoyllysine-residue (2-methylpropanoyl)transferase] S-(2-methylbutanoyl)dihydrolipoyllysine. 2-Methyl-1-hydroxybutyl-ThPP + Enzyme N6-(lipoyl)lysine <=> [Dihydrolipoyllysine-residue (2-methylpropanoyl)transferase] S-(2-methylbutanoyl)dihydrolipoyllysine + Thiamin diphosphate (R07604, EC 1.2.4.4). Catalysed by 2-oxoisovalerate dehydrogenase E1 component: FPG3_10885.
[Dihydrolipoyllysine-residue succinyltransferase] S-glutaryldihydrolipoyllysine => Enzyme N6-(dihydrolipoyl)lysine + Glutaryl-CoA. Glutaryl-CoA + Enzyme N6-(dihydrolipoyl)lysine <=> CoA + [Dihydrolipoyllysine-residue succinyltransferase] S-glutaryldihydrolipoyllysine (R02571, EC 2.3.1.61). Catalysed by 2-oxoglutarate dehydrogenase E2 component (dihydrolipoamide succinyltransferase): FPG3_12095.
[Dihydrolipoyllysine-residue succinyltransferase] S-succinyldihydrolipoyllysine => Succinyl-CoA + Enzyme N6-(dihydrolipoyl)lysine. Succinyl-CoA + Enzyme N6-(dihydrolipoyl)lysine <=> CoA + [Dihydrolipoyllysine-residue succinyltransferase] S-succinyldihydrolipoyllysine (R02570, EC 2.3.1.61). Catalysed by 2-oxoglutarate dehydrogenase E2 component (dihydrolipoamide succinyltransferase): FPG3_12095.

Name of this pathway: Lipoic acid metabolism - Flavobacterium psychrophilum FPG3
KEGG pathway fpo00785
Class: Metabolism > Metabolism of cofactors and vitamins

Modules complete in this genome:
Pyruvate oxidation, pyruvate => acetyl-CoA (M00307)
